Valine, leucine, and isoleucine metabolism in an organism or community that the file does not name
Subsystem of ModelinRefCondition_dgdg183_6_9_12_c (bgoli/cbmpy-dev), a genome-scale metabolic model of an organism or community that the file does not name. It holds 14 reactions.
The model file names no subsystems; reactions are grouped by the subsystem or pathway that their identifiers have in BiGG, VMH, KEGG or MetaCyc, so a group may be only a fragment of its pathway.

reaction | equation | compartment | EC | gene rule | PMID
IPMD: 3-isopropylmalate dehydrogenase reversible | NAD+ + 3-Carboxy-2-hydroxy-4-methylpentanoate → H+ + NADH + 3-Carboxy-4-methyl-2-oxopentanoate | cytosol | 1.1.1.85 | - | -
OMCDC: 2-Oxo-4-methyl-3-carboxypentanoate decarboxylation | H+ + 3-Carboxy-4-methyl-2-oxopentanoate → CO2 + 4-Methyl-2-oxopentanoate | cytosol | 1.1.1.85 | - | -
LEUTAi: leucine transaminase (irreversible) | L-Glutamate + 4-Methyl-2-oxopentanoate → 2-Oxoglutarate + L-Leucine | cytosol | 2.6.1.42, 2.6.1.6, 2.6.1.67 | - | -
VALTA: valine transaminase | 2-Oxoglutarate + L-Valine ⇌ L-Glutamate + 3-Methyl-2-oxobutanoate | cytosol | 2.6.1.42, 2.6.1.6 | - | -
IPPS: 2-isopropylmalate synthase | H2O + Acetyl-CoA + 3-Methyl-2-oxobutanoate → H+ + CoA + 3-Carboxy-3-hydroxy-4-methylpentanoate | cytosol | 2.3.3.13 | - | -
IPPMIb: 2-isopropylmalate hydratase | H2O + 2-Isopropylmaleate ⇌ 3-Carboxy-3-hydroxy-4-methylpentanoate | cytosol | 4.2.1.33 | - | -
LEUTA: leucine transaminase | 2-Oxoglutarate + L-Leucine ⇌ L-Glutamate + 4-Methyl-2-oxopentanoate | cytosol | 2.6.1.42, 2.6.1.6, 2.6.1.67 | - | -
ILETA: isoleucine transaminase | 2-Oxoglutarate + L-Isoleucine ⇌ L-Glutamate + (S)-3-Methyl-2-oxopentanoate | cytosol | 2.6.1.42 | - | -
DHAD2: Dihydroxy-acid dehydratase (2,3-dihydroxy-3-methylpentanoate) | (R)-2,3-Dihydroxy-3-methylpentanoate → H2O + (S)-3-Methyl-2-oxopentanoate | cytosol | 4.2.1.9 | - | -
ACLS: acetolactate synthase | H+ + 2 Pyruvate → CO2 + (S)-2-Acetolactate | cytosol | 2.2.1.6 | - | -
THRD_L: L-threonine deaminase | L-Threonine → Ammonium + 2-Oxobutanoate | cytosol | 4.3.1.19 | - | -
ACHBS: 2-aceto-2-hydroxybutanoate synthase | H+ + Pyruvate + 2-Oxobutanoate → CO2 + (S)-2-Aceto-2-hydroxybutanoate | cytosol | 2.2.1.6 | - | -
IPPMIa: 3-isopropylmalate dehydratase | 3-Carboxy-2-hydroxy-4-methylpentanoate ⇌ H2O + 2-Isopropylmaleate | cytosol | 4.2.1.33 | - | -
DHAD1: dihydroxy-acid dehydratase (2,3-dihydroxy-3-methylbutanoate) | (R)-2,3-Dihydroxy-3-methylbutanoate → H2O + 3-Methyl-2-oxobutanoate | cytosol | 4.2.1.9 | - | -